Pathway: Metabolic pathways - Corynebacterium diphtheriae 241 (part 3 of 5)
KEGG pathway cdp01100
Organism: Corynebacterium diphtheriae 241 (Prokaryotes > Bacteria > Actinomycetota > Corynebacterium)
Genes are placed on KEGG's reference pathway by orthology. The organism may not use every step.

[Proline biosynthesis, glutamate => proline (module M00015, complete in this genome)]
Step 2: L-Glutamyl 5-phosphate <=> L-Glutamate 5-semialdehyde. L-Glutamate 5-semialdehyde + Orthophosphate + NADP+ <=> L-Glutamyl 5-phosphate + NADPH + H+ (R03313, EC 1.2.1.41). Catalysed by glutamate-5-semialdehyde dehydrogenase: proA (CD241_1708).
Step 3: L-Glutamate 5-semialdehyde <=> (S)-1-Pyrroline-5-carboxylate. L-Glutamate 5-semialdehyde <=> (S)-1-Pyrroline-5-carboxylate + H2O (R03314). Non-enzymatic.
Step 4: (S)-1-Pyrroline-5-carboxylate <=> L-Proline. L-Proline + NADP+ <=> (S)-1-Pyrroline-5-carboxylate + NADPH + H+ (R01251, EC 1.5.1.2). Catalysed by pyrroline-5-carboxylate reductase: proC (CD241_0333).

[Propanoyl-CoA metabolism, propanoyl-CoA => succinyl-CoA (module M00741, complete in this genome)]
Step 1: Propanoyl-CoA <=> (S)-Methylmalonyl-CoA. ATP + Propanoyl-CoA + HCO3- <=> ADP + Orthophosphate + (S)-Methylmalonyl-CoA (R01859, EC 6.4.1.3). Catalysed by acetyl-CoA/propionyl-CoA/long-chain acyl-CoA carboxylase, biotin carboxylase, biotin carboxyl carrier protein: accBC; propionyl-CoA/long-chain acyl-CoA carboxylase carboxyl transferase subunit: accD1, pccB1; acyl-CoA carboxylase epsilon subunit: CD241_0597.
Step 2: (S)-Methylmalonyl-CoA <=> (R)-Methylmalonyl-CoA. (R)-Methylmalonyl-CoA <=> (S)-Methylmalonyl-CoA (R02765, EC 5.1.99.1). Catalysed by methylmalonyl-CoA/ethylmalonyl-CoA epimerase: CD241_0965.
Step 3: (R)-Methylmalonyl-CoA <=> Succinyl-CoA (R00833, EC 5.4.99.2). Catalysed by methylmalonyl-CoA mutase: sbm (CD241_1203), CD241_1204.

[Betaine biosynthesis, choline => betaine (module M00555, complete in this genome)]
Step 1: Choline <=> Betaine aldehyde. Choline + Acceptor <=> Betaine aldehyde + Reduced acceptor (R01025, EC 1.1.99.1). Catalysed by choline dehydrogenase: betA (CD241_2091).
Step 2: Betaine aldehyde <=> Betaine. Betaine aldehyde + NAD+ + H2O <=> Betaine + NADH + 2 H+ (R02565, EC 1.2.1.8). Catalysed by betaine-aldehyde dehydrogenase: gbsA (CD241_2089). Alternatively: Betaine aldehyde + NADP+ + H2O <=> Betaine + NADPH + 2 H+ (R02566, EC 1.2.1.8). Catalysed by betaine-aldehyde dehydrogenase: gbsA.

[Arginine biosynthesis, ornithine => arginine (module M00844, complete in this genome)]
Step 1: Carbamoyl phosphate + L-Ornithine <=> L-Citrulline. Carbamoyl phosphate + L-Ornithine <=> Orthophosphate + L-Citrulline (R01398, EC 2.1.3.3). Catalysed by ornithine carbamoyltransferase: argF (CD241_1102).
Step 2: L-Citrulline + L-Aspartate <=> N-(L-Arginino)succinate. ATP + L-Citrulline + L-Aspartate <=> AMP + Diphosphate + N-(L-Arginino)succinate (R01954, EC 6.3.4.5). Catalysed by argininosuccinate synthase: argG (CD241_1104).
Step 3: N-(L-Arginino)succinate <=> L-Arginine + Fumarate. N-(L-Arginino)succinate <=> Fumarate + L-Arginine (R01086, EC 4.3.2.1). Catalysed by argininosuccinate lyase: argH (CD241_1105).

[GDP-Man biosynthesis, Fru-6P => GDP-Man (module M01000, complete in this genome)]
Step 1: D-Fructose 6-phosphate <=> D-Mannose 6-phosphate. D-Mannose 6-phosphate <=> D-Fructose 6-phosphate (R00772, EC 5.3.1.8). Catalysed by mannose-6-phosphate isomerase: manA (CD241_0627).
Step 2: D-Mannose 6-phosphate <=> D-Mannose 1-phosphate (R01818, EC 5.4.2.8). Catalysed by phosphomannomutase: pmmB (CD241_0227), pmmA (CD241_0625).
Step 3: D-Mannose 1-phosphate <=> GDP-mannose. GTP + D-Mannose 1-phosphate <=> Diphosphate + GDP-mannose (R00885, EC 2.7.7.13). Catalysed by mannose-1-phosphate guanylyltransferase: CD241_0621.

[Cysteine biosynthesis, serine => cysteine (module M00021, complete in this genome)]
Step 1: L-Serine <=> O-Acetyl-L-serine. L-Serine + Acetyl-CoA <=> O-Acetyl-L-serine + CoA (R00586, EC 2.3.1.30). Catalysed by serine O-acetyltransferase: cysE (CD241_1799).
Step 2: O-Acetyl-L-serine + Hydrogen sulfide <=> L-Cysteine. O-Acetyl-L-serine + Hydrogen sulfide <=> L-Cysteine + Acetate (R00897, EC 2.5.1.47). Catalysed by cysteine synthase: cysK (CD241_1798).

[Phosphate acetyltransferase-acetate kinase pathway, acetyl-CoA => acetate (module M00579, complete in this genome)]
Step 1: Acetyl-CoA <=> Acetyl phosphate. Acetyl-CoA + Orthophosphate <=> CoA + Acetyl phosphate (R00230, EC 2.3.1.8). Catalysed by phosphate acetyltransferase: pta (CD241_1951).
Step 2: Acetyl phosphate <=> Acetate. ATP + Acetate <=> ADP + Acetyl phosphate (R00315, EC 2.7.2.1). Catalysed by acetate kinase: ackA (CD241_1950).

[Tetrahydrofolate biosynthesis, GTP => THF (module M00126, partly present)]
Step 1: GTP <=> Formamidopyrimidine nucleoside triphosphate. GTP + H2O <=> Formamidopyrimidine nucleoside triphosphate (R00428, EC 3.5.4.16). Catalysed by GTP cyclohydrolase IA: folE (CD241_1896).
Step 2: Formamidopyrimidine nucleoside triphosphate <=> 2,5-Diaminopyrimidine nucleoside triphosphate. Formamidopyrimidine nucleoside triphosphate + H2O <=> 2,5-Diaminopyrimidine nucleoside triphosphate + Formate (R05046, EC 3.5.4.16). Catalysed by GTP cyclohydrolase IA: folE.
Step 3: 2,5-Diaminopyrimidine nucleoside triphosphate <=> 2,5-Diamino-6-(5'-triphosphoryl-3',4'-trihydroxy-2'-oxopentyl)-amino-4-oxopyrimidine (R05048, EC 3.5.4.16). Catalysed by GTP cyclohydrolase IA: folE.
Step 4: 2,5-Diamino-6-(5'-triphosphoryl-3',4'-trihydroxy-2'-oxopentyl)-amino-4-oxopyrimidine <=> 7,8-Dihydroneopterin 3'-triphosphate. 7,8-Dihydroneopterin 3'-triphosphate + H2O <=> 2,5-Diamino-6-(5'-triphosphoryl-3',4'-trihydroxy-2'-oxopentyl)-amino-4-oxopyrimidine (R04639, EC 3.5.4.16). Catalysed by GTP cyclohydrolase IA: folE.
Step 5: 7,8-Dihydroneopterin 3'-triphosphate <=> Dihydroneopterin phosphate. Reaction R04638. No gene is listed for this step.
Step 6: Dihydroneopterin phosphate <=> 7,8-Dihydroneopterin. Reaction R04621. No gene is listed for this step.
Step 7: 7,8-Dihydroneopterin <=> 6-(Hydroxymethyl)-7,8-dihydropterin. 7,8-Dihydroneopterin <=> Glycolaldehyde + 6-(Hydroxymethyl)-7,8-dihydropterin (R03504, EC 4.1.2.25). Catalysed by 7,8-dihydroneopterin aldolase/epimerase/oxygenase: CD241_1893.
Step 8: 6-(Hydroxymethyl)-7,8-dihydropterin <=> 6-Hydroxymethyl-7,8-dihydropterin diphosphate. ATP + 6-(Hydroxymethyl)-7,8-dihydropterin <=> AMP + 6-Hydroxymethyl-7,8-dihydropterin diphosphate (R03503, EC 2.7.6.3). Catalysed by 2-amino-4-hydroxy-6-hydroxymethyldihydropteridine diphosphokinase: folK (CD241_1892).
Step 9: From the product of step 7: 6-(Hydroxymethyl)-7,8-dihydropterin <=> Dihydropteroate. 6-(Hydroxymethyl)-7,8-dihydropterin + 4-Aminobenzoate <=> Dihydropteroate + H2O (R03066, EC 2.5.1.15). Catalysed by dihydropteroate synthase: folP (CD241_0892), CD241_1894.
Step 10: From the product of step 8: 6-Hydroxymethyl-7,8-dihydropterin diphosphate <=> Dihydropteroate. 6-Hydroxymethyl-7,8-dihydropterin diphosphate + 4-Aminobenzoate <=> Diphosphate + Dihydropteroate (R03067, EC 2.5.1.15). Catalysed by dihydropteroate synthase: folP, CD241_1894.
Step 11: Dihydropteroate <=> Dihydrofolate. ATP + Dihydropteroate + L-Glutamate <=> ADP + Orthophosphate + Dihydrofolate (R02237, EC 6.3.2.12, 6.3.2.17). Catalysed by dihydrofolate synthase / folylpolyglutamate synthase: folC (CD241_1717).
Step 12: Dihydrofolate <=> Tetrahydrofolate. Tetrahydrofolate + NAD+ <=> Dihydrofolate + NADH + H+ (R00936, EC 1.5.1.3). Catalysed by dihydrofolate reductase: CD241_0738. Alternatively: Tetrahydrofolate + NADP+ <=> Dihydrofolate + NADPH + H+ (R00939, EC 1.5.1.3). Catalysed by dihydrofolate reductase: CD241_0738.

[Cobalamin biosynthesis, aerobic, uroporphyrinogen III => precorrin 2 => cobyrinate a,c-diamide (module M00925, partly present)]
Step 1: Uroporphyrinogen III <=> Precorrin 2. 2 S-Adenosyl-L-methionine + Uroporphyrinogen III <=> 2 S-Adenosyl-L-homocysteine + Precorrin 2 (R03194, EC 2.1.1.107). Catalysed by uroporphyrin-III C-methyltransferase: CD241_1430; uroporphyrinogen III methyltransferase / synthase: hemD.
Step 2: Precorrin 2 <=> Precorrin 3A. S-Adenosyl-L-methionine + Precorrin 2 <=> S-Adenosyl-L-homocysteine + Precorrin 3A + H+ (R03948, EC 2.1.1.130). Catalysed by precorrin-2 C20-methyltransferase / precorrin-3B C17-methyltransferase: cobIJ (CD241_1163).
Step 3: Precorrin 3A <=> Precorrin 3B. Precorrin 3A + Oxygen + NADH + H+ <=> Precorrin 3B + NAD+ + H2O (R05217, EC 1.14.13.83). Catalysed by precorrin-3B synthase: CD241_1161.
Step 4: Precorrin 3B <=> Precorrin 4. S-Adenosyl-L-methionine + Precorrin 3B <=> S-Adenosyl-L-homocysteine + Precorrin 4 (R05180, EC 2.1.1.131). Catalysed by precorrin-2 C20-methyltransferase / precorrin-3B C17-methyltransferase: cobIJ.
Step 5: Precorrin 4 <=> Precorrin 5. S-Adenosyl-L-methionine + Precorrin 4 <=> S-Adenosyl-L-homocysteine + Precorrin 5 (R05181, EC 2.1.1.133). Catalysed by precorrin-4/cobalt-precorrin-4 C11-methyltransferase: cobM (CD241_1165).
Step 6: Precorrin 5 <=> Precorrin 6X. Precorrin 6X + Acetate + S-Adenosyl-L-homocysteine <=> Precorrin 5 + S-Adenosyl-L-methionine + H2O (R05219, EC 2.1.1.152). Catalysed by precorrin-6A synthase: CD241_0736.
Step 7: Precorrin 6X <=> Precorrin 6Y. Precorrin 6Y + NADP+ <=> Precorrin 6X + NADPH + H+ (R05150, EC 1.3.1.54). Catalysed by precorrin-6A/cobalt-precorrin-6A reductase: cobK (CD241_1164).
Step 8: Precorrin 6Y <=> Precorrin 8X. 2 S-Adenosyl-L-methionine + Precorrin 6Y <=> 2 S-Adenosyl-L-homocysteine + Precorrin 8X + CO2 (R05149, EC 2.1.1.132). Catalysed by precorrin-6B C5,15-methyltransferase / cobalt-precorrin-6B C5,C15-methyltransferase: cobL (CD241_1166).
Step 9: Precorrin 8X <=> Hydrogenobyrinate (R05177, EC 5.4.99.61). Catalysed by precorrin-8X/cobalt-precorrin-8 methylmutase: cobH (CD241_1162).
Step 10: Hydrogenobyrinate <=> Hydrogenobyrinate a,c diamide. Hydrogenobyrinate + 2 L-Glutamine + 2 ATP + 2 H2O <=> Hydrogenobyrinate a,c diamide + 2 Orthophosphate + 2 L-Glutamate + 2 ADP (R05224, EC 6.3.5.9). Catalysed by cobyrinic acid a,c-diamide synthase: CD241_1433.
Step 11: Hydrogenobyrinate a,c diamide <=> Cob(II)yrinate a,c diamide. Hydrogenobyrinate a,c diamide + Cobalt ion + ATP + H2O <=> Cob(II)yrinate a,c diamide + Orthophosphate + ADP + H+ (R05227, EC 6.6.1.2). Catalysed by cobaltochelatase CobN: cobN (CD241_1160).

[Heme biosynthesis, plants and bacteria, glutamate => heme (module M00121, partly present)]
Step 1: L-Glutamate <=> L-Glutamyl-tRNA(Glu). tRNA(Glu) + L-Glutamate + ATP <=> L-Glutamyl-tRNA(Glu) + Diphosphate + AMP (R05578, EC 6.1.1.17). Catalysed by glutamyl-tRNA synthetase: gltX (CD241_0206), gltS (CD241_1024).
Step 2: L-Glutamyl-tRNA(Glu) <=> (S)-4-Amino-5-oxopentanoate. Reaction R04109 (hemA), as in step 1 of module M00926.
Step 3: (S)-4-Amino-5-oxopentanoate <=> 5-Aminolevulinate. Reaction R02272 (hemL), as in step 2 of module M00926.
Step 4: 5-Aminolevulinate <=> Porphobilinogen. Reaction R00036 (hemB), as in step 3 of module M00926.
Step 5: Porphobilinogen <=> Hydroxymethylbilane. Reaction R00084 (hemC), as in step 4 of module M00926.
Step 6: Hydroxymethylbilane <=> Uroporphyrinogen III. Reaction R03165 (hemD), as in step 5 of module M00926.
Step 7: Uroporphyrinogen III <=> Coproporphyrinogen III. Reaction R03197 (hemE), as in step 6 of module M00926.
Step 8: Coproporphyrinogen III <=> Protoporphyrinogen IX. Reaction R03220 or R06895. No gene is listed for this step.
Step 9: Protoporphyrinogen IX <=> Protoporphyrin. Protoporphyrinogen IX + 3 Oxygen <=> Protoporphyrin + 3 Hydrogen peroxide (R03222, EC 1.3.3.4). Catalysed by protoporphyrinogen/coproporphyrinogen III oxidase: hemG.
Step 10: Protoporphyrin <=> Heme. Protoporphyrin + Fe2+ <=> Heme + 2 H+ (R00310, EC 4.98.1.1). Catalysed by protoporphyrin/coproporphyrin ferrochelatase: hemH.

[Riboflavin biosynthesis, plants and bacteria, GTP => riboflavin/FMN/FAD (module M00125, partly present)]
Step 1: GTP <=> 2,5-Diamino-6-(5-phospho-D-ribosylamino)pyrimidin-4(3H)-one. GTP + 4 H2O <=> Formate + 2,5-Diamino-6-(5-phospho-D-ribosylamino)pyrimidin-4(3H)-one + 2 Orthophosphate (R00425, EC 3.5.4.25). Catalysed by 3,4-dihydroxy 2-butanone 4-phosphate synthase / GTP cyclohydrolase II: ribA (CD241_1247).
Step 2: 2,5-Diamino-6-(5-phospho-D-ribosylamino)pyrimidin-4(3H)-one <=> 5-Amino-6-(5'-phosphoribosylamino)uracil. 2,5-Diamino-6-(5-phospho-D-ribosylamino)pyrimidin-4(3H)-one + H2O <=> 5-Amino-6-(5'-phosphoribosylamino)uracil + Ammonia (R03459, EC 3.5.4.26). Catalysed by diaminohydroxyphosphoribosylaminopyrimidine deaminase / 5-amino-6-(5-phosphoribosylamino)uracil reductase: CD241_1249.
Step 3: 5-Amino-6-(5'-phosphoribosylamino)uracil <=> 5-Amino-6-(5'-phospho-D-ribitylamino)uracil. 5-Amino-6-(5'-phospho-D-ribitylamino)uracil + NADP+ <=> 5-Amino-6-(5'-phosphoribosylamino)uracil + NADPH + H+ (R03458, EC 1.1.1.193). Catalysed by diaminohydroxyphosphoribosylaminopyrimidine deaminase / 5-amino-6-(5-phosphoribosylamino)uracil reductase: CD241_1249.
Step 4: 5-Amino-6-(5'-phospho-D-ribitylamino)uracil <=> 5-Amino-6-(1-D-ribitylamino)uracil. Reaction R07280. No gene is listed for this step.
Step 5: New starting compound: D-Ribulose 5-phosphate <=> L-3,4-Dihydroxybutan-2-one 4-phosphate. D-Ribulose 5-phosphate <=> L-3,4-Dihydroxybutan-2-one 4-phosphate + Formate (R07281, EC 4.1.99.12). Catalysed by 3,4-dihydroxy 2-butanone 4-phosphate synthase / GTP cyclohydrolase II: ribA.
Step 6: 5-Amino-6-(1-D-ribitylamino)uracil + L-3,4-Dihydroxybutan-2-one 4-phosphate <=> 6,7-Dimethyl-8-(D-ribityl)lumazine. 5-Amino-6-(1-D-ribitylamino)uracil + L-3,4-Dihydroxybutan-2-one 4-phosphate <=> 6,7-Dimethyl-8-(D-ribityl)lumazine + 2 H2O + Orthophosphate (R04457, EC 2.5.1.78). Catalysed by 6,7-dimethyl-8-ribityllumazine synthase: ribH (CD241_1246).
Step 7: 6,7-Dimethyl-8-(D-ribityl)lumazine <=> Riboflavin. 2 6,7-Dimethyl-8-(D-ribityl)lumazine <=> Riboflavin + 5-Amino-6-(1-D-ribitylamino)uracil (R00066, EC 2.5.1.9). Catalysed by riboflavin synthase: ribE (CD241_1248).
Step 8: Riboflavin <=> FMN. ATP + Riboflavin <=> ADP + FMN (R00549, EC 2.7.1.26). Catalysed by riboflavin kinase / FMN adenylyltransferase: CD241_1416.
Step 9: FMN <=> FAD. ATP + FMN <=> Diphosphate + FAD (R00161, EC 2.7.7.2). Catalysed by riboflavin kinase / FMN adenylyltransferase: CD241_1416.

[Methionine biosynthesis, aspartate => homoserine => methionine (module M00017, partly present)]
Step 1: L-Aspartate <=> 4-Phospho-L-aspartate. Reaction R00480 (lysC), as in step 1 of module M00016.
Step 2: 4-Phospho-L-aspartate <=> L-Aspartate 4-semialdehyde. Reaction R02291 (CD241_0232), as in step 2 of module M00016.
Step 3: L-Aspartate 4-semialdehyde <=> L-Homoserine. Reaction R01773 (hom), as in step 3 of module M00018. Alternatively: Reaction R01775 (hom), as in step 3 of module M00018.
Step 4: L-Homoserine <=> O-Succinyl-L-homoserine. Succinyl-CoA + L-Homoserine <=> CoA + O-Succinyl-L-homoserine (R01777, EC 2.3.1.46). Catalysed by homoserine O-acetyltransferase/O-succinyltransferase: metX (CD241_0562).
Step 5: O-Succinyl-L-homoserine <=> L-Cystathionine. Reaction R03260. No gene is listed for this step.
Step 6: From the product of step 3: L-Homoserine <=> O-Phospho-L-homoserine. Reaction R01771 (thrB), as in step 4 of module M00018.
Step 7: O-Phospho-L-homoserine <=> L-Cystathionine. Reaction R13363. No gene is listed for this step.
Step 8: L-Cystathionine <=> L-Homocysteine. L-Cystathionine + H2O <=> L-Homocysteine + Ammonia + Pyruvate (R01286, EC 4.4.1.13). Catalysed by cysteine-S-conjugate beta-lyase: aecD (CD241_1669).
Step 9: L-Homocysteine <=> L-Methionine. 5-Methyltetrahydrofolate + L-Homocysteine <=> Tetrahydrofolate + L-Methionine (R00946, EC 2.1.1.13). Catalysed by 5-methyltetrahydrofolate--homocysteine methyltransferase: metH (CD241_1189).

[Reductive citrate cycle (Arnon-Buchanan cycle) (module M00173, partly present)]
Step 1: Acetyl-CoA <=> Pyruvate. Reaction R01196 or R10866. No gene is listed for this step.
Step 2: Pyruvate <=> Phosphoenolpyruvate. Reaction R00199 or R00206. No gene is listed for this step.
Step 3: Phosphoenolpyruvate <=> Oxaloacetate. Orthophosphate + Oxaloacetate <=> H2O + Phosphoenolpyruvate + CO2 (R00345, EC 4.1.1.31). Catalysed by phosphoenolpyruvate carboxylase: ppc (CD241_1033).
Alternative to steps 2-3: Pyruvate <=> Oxaloacetate. ATP + Pyruvate + HCO3- <=> ADP + Orthophosphate + Oxaloacetate (R00344, EC 6.4.1.1). Catalysed by pyruvate carboxylase: pyc (CD241_0586).
Step 4: Oxaloacetate <=> (S)-Malate. Reaction R00342 (mdh), as in step 10 of module M00009.
Step 5: (S)-Malate <=> Fumarate. Reaction R01082 (fum), as in step 9 of module M00009.
Step 6: Fumarate <=> Succinate. Reaction R02164 (sdhA, sdhC, sdhB), as in step 8 of module M00009.
Step 7: Succinate <=> Succinyl-CoA. Reaction R00405. No gene is listed for this step.
Step 8: Succinyl-CoA <=> 2-Oxoglutarate. Reaction R01197. No gene is listed for this step.
Step 9: 2-Oxoglutarate <=> Isocitrate. Reaction R00267 (icd), as in step 3 of module M00009.
Step 10: Isocitrate <=> cis-Aconitate. Reaction R01900 (acn), as in step 2 of module M00009.
Step 11: cis-Aconitate <=> Citrate. Reaction R01325 (acn), as in step 2 of module M00009.
Step 12: Citrate <=> (3S)-Citryl-CoA. Reaction R01322. No gene is listed for this step.
Step 13: (3S)-Citryl-CoA <=> Oxaloacetate + Acetyl-CoA. Reaction R00354. No gene is listed for this step.

[Menaquinone biosynthesis, chorismate (+ polyprenyl-PP) => menaquinol (module M00116, partly present)]
Step 1: Chorismate <=> Isochorismate (R01717, EC 5.4.4.2). Catalysed by isochorismate synthase: menF (CD241_1023).
Step 2: Isochorismate <=> 2-Succinyl-5-enolpyruvyl-6-hydroxy-3-cyclohexene-1-carboxylate. Isochorismate + 2-Oxoglutarate <=> 2-Succinyl-5-enolpyruvyl-6-hydroxy-3-cyclohexene-1-carboxylate + CO2 (R08165, EC 2.2.1.9). Catalysed by 2-succinyl-5-enolpyruvyl-6-hydroxy-3-cyclohexene-1-carboxylate synthase: menD (CD241_0361).
Step 3: 2-Succinyl-5-enolpyruvyl-6-hydroxy-3-cyclohexene-1-carboxylate <=> (1R,6R)-6-Hydroxy-2-succinylcyclohexa-2,4-diene-1-carboxylate. Reaction R08166. No gene is listed for this step.
Step 4: (1R,6R)-6-Hydroxy-2-succinylcyclohexa-2,4-diene-1-carboxylate <=> 2-Succinylbenzoate. 2-Succinylbenzoate + H2O <=> (1R,6R)-6-Hydroxy-2-succinylcyclohexa-2,4-diene-1-carboxylate (R04031, EC 4.2.1.113). Catalysed by o-succinylbenzoate synthase: menC (CD241_0360).
Step 5: 2-Succinylbenzoate <=> 2-Succinylbenzoyl-CoA. ATP + 2-Succinylbenzoate + CoA <=> AMP + Diphosphate + 2-Succinylbenzoyl-CoA (R04030, EC 6.2.1.26). Catalysed by o-succinylbenzoate---CoA ligase: menE (CD241_0358).
Step 6: 2-Succinylbenzoyl-CoA <=> 1,4-Dihydroxy-2-naphthoyl-CoA. 2-Succinylbenzoyl-CoA <=> 1,4-Dihydroxy-2-naphthoyl-CoA + H2O (R07263, EC 4.1.3.36). Catalysed by naphthoate synthase: menB (CD241_0359).
Step 7: 1,4-Dihydroxy-2-naphthoyl-CoA <=> 1,4-Dihydroxy-2-naphthoate. Reaction R07262. No gene is listed for this step.
Step 8: 1,4-Dihydroxy-2-naphthoate + all-trans-Polyprenyl diphosphate <=> Demethylmenaquinol. all-trans-Polyprenyl diphosphate + 1,4-Dihydroxy-2-naphthoate <=> Demethylmenaquinol + Diphosphate + CO2 (R10757, EC 2.5.1.74). Catalysed by 1,4-dihydroxy-2-naphthoate polyprenyltransferase: menA (CD241_0356).
Step 9: Demethylmenaquinol <=> Menaquinol. Demethylmenaquinol + S-Adenosyl-L-methionine <=> Menaquinol + S-Adenosyl-L-homocysteine (R09736, EC 2.1.1.163). Catalysed by demethylmenaquinone methyltransferase / 2-methoxy-6-polyprenyl-1,4-benzoquinol methylase: ubiE (CD241_0364).

[De novo pyrimidine biosynthesis, glutamine (+ PRPP) => UMP (module M00051, partly present)]
Step 1: L-Glutamine <=> Carbamoyl phosphate. 2 ATP + L-Glutamine + HCO3- + H2O <=> 2 ADP + Orthophosphate + L-Glutamate + Carbamoyl phosphate (R00575, EC 6.3.5.5). Catalysed by carbamoyl-phosphate synthase large subunit: carB (CD241_1261); carbamoyl-phosphate synthase small subunit: carA (CD241_1262).
Step 2: Carbamoyl phosphate <=> N-Carbamoyl-L-aspartate. Carbamoyl phosphate + L-Aspartate <=> Orthophosphate + N-Carbamoyl-L-aspartate (R01397, EC 2.1.3.2). Catalysed by aspartate carbamoyltransferase catalytic subunit: pyrB (CD241_1264).
Step 3: N-Carbamoyl-L-aspartate <=> (S)-Dihydroorotate. (S)-Dihydroorotate + H2O <=> N-Carbamoyl-L-aspartate (R01993, EC 3.5.2.3). Catalysed by dihydroorotase: pyrC (CD241_1263).
Step 4: (S)-Dihydroorotate <=> Orotate. (S)-Dihydroorotate + Quinone <=> Orotate + Hydroquinone (R01868, EC 1.3.5.2). Catalysed by dihydroorotate dehydrogenase: pyrD (CD241_1194).
Step 5: Orotate + 5-Phospho-alpha-D-ribose 1-diphosphate <=> Orotidine 5'-phosphate. Orotidine 5'-phosphate + Diphosphate <=> Orotate + 5-Phospho-alpha-D-ribose 1-diphosphate (R01870, EC 2.4.2.10). Catalysed by orotate phosphoribosyltransferase: pyrE (CD241_1989).
Step 6: Orotidine 5'-phosphate <=> UMP. Orotidine 5'-phosphate <=> UMP + CO2 (R00965, EC 4.1.1.23). Catalysed by orotidine-5'-phosphate decarboxylase: pyrF (CD241_1260).

[Thiamine biosynthesis, prokaryotes, AIR (+ DXP/glycine) => TMP/TPP (module M00895, partly present)]
Step 1: Sulfur-carrier protein <=> Adenylyl-[sulfur-carrier protein]. Reaction R07459. No gene is listed for this step.
Step 2: Adenylyl-[sulfur-carrier protein] <=> Thiocarboxy-[sulfur-carrier protein]. Reaction R07461. No gene is listed for this step.
Step 3: New starting compound: Glycine <=> Iminoglycine. Glycine + Oxygen <=> Iminoglycine + Hydrogen peroxide (R07463, EC 1.4.3.19). Catalysed by glycine oxidase: thiO (CD241_0029).
Step 4: 1-Deoxy-D-xylulose 5-phosphate + Iminoglycine + Thiocarboxy-[sulfur-carrier protein] <=> 2-[(2R,5Z)-2-Carboxy-4-methylthiazol-5(2H)-ylidene]ethyl phosphate. 1-Deoxy-D-xylulose 5-phosphate + Iminoglycine + Thiocarboxy-[sulfur-carrier protein] <=> 2-[(2R,5Z)-2-Carboxy-4-methylthiazol-5(2H)-ylidene]ethyl phosphate + Sulfur-carrier protein + 2 H2O (R10247, EC 2.8.1.10). Catalysed by thiazole synthase: thiG (CD241_0030).
Step 5: 2-[(2R,5Z)-2-Carboxy-4-methylthiazol-5(2H)-ylidene]ethyl phosphate <=> 2-(2-Carboxy-4-methylthiazol-5-yl)ethyl phosphate. Reaction R09977. No gene is listed for this step.
Step 6: New starting compound: Aminoimidazole ribotide <=> 4-Amino-2-methyl-5-(phosphooxymethyl)pyrimidine. Aminoimidazole ribotide + S-Adenosyl-L-methionine <=> 4-Amino-2-methyl-5-(phosphooxymethyl)pyrimidine + 5'-Deoxyadenosine + L-Methionine + Formate + CO (R03472, EC 4.1.99.17). Catalysed by phosphomethylpyrimidine synthase: thiC (CD241_0027).
Step 7: 4-Amino-2-methyl-5-(phosphooxymethyl)pyrimidine <=> 4-Amino-5-hydroxymethyl-2-methylpyrimidine diphosphate. ATP + 4-Amino-2-methyl-5-(phosphooxymethyl)pyrimidine <=> ADP + 4-Amino-5-hydroxymethyl-2-methylpyrimidine diphosphate (R04509, EC 2.7.4.7). Catalysed by hydroxymethylpyrimidine/phosphomethylpyrimidine kinase: thiD (CD241_0032).
Step 8: 4-Amino-5-hydroxymethyl-2-methylpyrimidine diphosphate + 2-(2-Carboxy-4-methylthiazol-5-yl)ethyl phosphate <=> Thiamin monophosphate. 4-Amino-5-hydroxymethyl-2-methylpyrimidine diphosphate + 2-(2-Carboxy-4-methylthiazol-5-yl)ethyl phosphate <=> Thiamin monophosphate + Diphosphate + CO2 (R10712, EC 2.5.1.3). Catalysed by thiamine-phosphate pyrophosphorylase: thiE (CD241_0028).
Step 9: Thiamin monophosphate <=> Thiamin diphosphate. ATP + Thiamin monophosphate <=> ADP + Thiamin diphosphate (R00617, EC 2.7.4.16). Catalysed by thiamine-monophosphate kinase: thiL (CD241_1044).

[Pantothenate biosynthesis, valine/L-aspartate => pantothenate (module M00119, partly present)]
Step 1: L-Valine <=> 3-Methyl-2-oxobutanoic acid. Reaction R01214 (ilvE), as in step 5 of module M00019.
Step 2: 3-Methyl-2-oxobutanoic acid <=> 2-Dehydropantoate. 5,10-Methylenetetrahydrofolate + 3-Methyl-2-oxobutanoic acid + H2O <=> Tetrahydrofolate + 2-Dehydropantoate (R01226, EC 2.1.2.11). Catalysed by 3-methyl-2-oxobutanoate hydroxymethyltransferase: panB (CD241_2238).
Step 3: 2-Dehydropantoate <=> (R)-Pantoate. (R)-Pantoate + NADP+ <=> 2-Dehydropantoate + NADPH + H+ (R02472, EC 1.1.1.169). Catalysed by 2-dehydropantoate 2-reductase: CD241_0856.
Step 4: New starting compound: L-Aspartate <=> beta-Alanine. Reaction R00489. No gene is listed for this step.
Step 5: (R)-Pantoate + beta-Alanine <=> Pantothenate. ATP + (R)-Pantoate + beta-Alanine <=> AMP + Diphosphate + Pantothenate (R02473, EC 6.3.2.1). Catalysed by pantoate--beta-alanine ligase: panC1 (CD241_1888), panC2 (CD241_2237).

[Denitrification, nitrate => nitrogen (module M00529, partly present)]
Step 1: Nitrate <=> Nitrite. Nitrite + Acceptor + H2O <=> Nitrate + Reduced acceptor (R00798, EC 1.7.99.-). Catalysed by nitrate reductase / nitrite oxidoreductase, alpha subunit: narG (CD241_0440); nitrate reductase / nitrite oxidoreductase, beta subunit: narH (CD241_0439); nitrate reductase gamma subunit: narI (CD241_0437).
Step 2: Nitrite <=> Nitric oxide. Nitric oxide + H2O + Ferricytochrome c <=> Nitrite + Ferrocytochrome c + H+ (R00783, EC 1.7.2.1). Catalysed by nitrite reductase (NO-forming): CD241_1784. Alternatively: Nitric oxide + H2O + Oxidized azurin <=> Nitrite + Reduced azurin + H+ (R00785, EC 1.7.2.1). Catalysed by nitrite reductase (NO-forming): CD241_1784.
Step 3: Nitric oxide <=> Nitrous oxide. 2 Nitric oxide + 2 Ferrocytochrome c + 2 H+ <=> Nitrous oxide + 2 Ferricytochrome c + H2O (R00294, EC 1.7.2.5). Catalysed by nitric oxide reductase subunit B: CD241_2139.
Step 4: Nitrous oxide <=> Nitrogen. Reaction R02804. No gene is listed for this step.

[Fatty acid biosynthesis, initiation (module M00082, partly present)]
Step 1: Acetyl-CoA <=> Malonyl-CoA. ATP + Acetyl-CoA + HCO3- <=> ADP + Orthophosphate + Malonyl-CoA (R00742, EC 6.4.1.2). Catalysed by acetyl-CoA/propionyl-CoA/long-chain acyl-CoA carboxylase, biotin carboxylase, biotin carboxyl carrier protein: accBC.
Step 2: Malonyl-CoA <=> Malonyl-[acyl-carrier protein]. Malonyl-CoA + Acyl-carrier protein <=> CoA + Malonyl-[acyl-carrier protein] (R01626, EC 2.3.1.-). Catalysed by fatty acid synthase, bacteria type: fas.
Step 3: From the substrate of step 1: Acetyl-CoA <=> Acetyl-[acyl-carrier protein]. Acetyl-CoA + Acyl-carrier protein <=> CoA + Acetyl-[acyl-carrier protein] (R01624, EC 2.3.1.-). Catalysed by fatty acid synthase, bacteria type: fas.
Step 4: Acetyl-[acyl-carrier protein] + Malonyl-[acyl-carrier protein] <=> Acetoacetyl-[acp]. Reaction R04355 (fas), as in step 1 of module M00083.

[Adenine ribonucleotide degradation, AMP => Urate (module M00958, partly present)]
Step 1: AMP <=> IMP. Reaction R00181. No gene is listed for this step.
Step 2: IMP <=> Inosine. IMP + H2O <=> Inosine + Orthophosphate (R01126, EC 3.1.3.5). Catalysed by 5'-nucleotidase: CD241_1626.
Step 3: From the substrate of step 1: AMP <=> Adenosine. AMP + H2O <=> Adenosine + Orthophosphate (R00183, EC 3.1.3.5). Catalysed by 5'-nucleotidase: CD241_1626.
Step 4: Adenosine <=> Inosine. Adenosine + H2O <=> Inosine + Ammonia (R01560, EC 3.5.4.4). Catalysed by adenosine deaminase: CD241_0577; purine-nucleoside/S-methyl-5'-thioadenosine phosphorylase / adenosine deaminase: CD241_1530.
Step 5: Inosine <=> Hypoxanthine. Inosine + Orthophosphate <=> Hypoxanthine + alpha-D-Ribose 1-phosphate (R01863, EC 2.4.2.1). Catalysed by purine-nucleoside phosphorylase: deoD (CD241_0224); purine-nucleoside/S-methyl-5'-thioadenosine phosphorylase / adenosine deaminase: CD241_1530.
Step 6: Hypoxanthine <=> Xanthine. Reaction R01768 or R01769. No gene is listed for this step.
Step 7: Xanthine <=> Urate. Reaction R02103 or R02107. No gene is listed for this step.

[Phenylalanine biosynthesis, chorismate => phenylpyruvate => phenylalanine (module M00024, partly present)]
Step 1: Chorismate <=> Prephenate (R01715, EC 5.4.99.5). Catalysed by chorismate mutase: CD241_0748.
Step 2: Prephenate <=> Phenylpyruvate. Prephenate <=> Phenylpyruvate + H2O + CO2 (R01373, EC 4.2.1.51). Catalysed by prephenate dehydratase: pheA (CD241_2136).
Step 3: Phenylpyruvate <=> L-Phenylalanine. L-Phenylalanine + 2-Oxoglutarate <=> Phenylpyruvate + L-Glutamate (R00694, EC 2.6.1.1, 2.6.1.9). Catalysed by aspartate aminotransferase: CD241_0696; histidinol-phosphate aminotransferase: CD241_0176, hisC, CD241_1614.

[Tyrosine biosynthesis, chorismate => HPP => tyrosine (module M00025, partly present)]
Step 1: Chorismate <=> Prephenate. Reaction R01715 (CD241_0748), as in step 1 of module M00024.
Step 2: Prephenate <=> 3-(4-Hydroxyphenyl)pyruvate. Prephenate + NAD+ <=> 3-(4-Hydroxyphenyl)pyruvate + CO2 + NADH + H+ (R01728, EC 1.3.1.12). Catalysed by prephenate dehydrogenase: CD241_0198.
Step 3: 3-(4-Hydroxyphenyl)pyruvate <=> L-Tyrosine. L-Tyrosine + 2-Oxoglutarate <=> 3-(4-Hydroxyphenyl)pyruvate + L-Glutamate (R00734, EC 2.6.1.1, 2.6.1.9). Catalysed by aspartate aminotransferase: CD241_0696; histidinol-phosphate aminotransferase: CD241_0176, hisC, CD241_1614.

[Pyrimidine ribonucleotide biosynthesis, UMP => UDP/UTP,CDP/CTP (module M00052, partly present)]
Step 1: UMP <=> UDP. ATP + UMP <=> ADP + UDP (R00158, EC 2.7.4.22). Catalysed by uridylate kinase: pyrH (CD241_1451).
Step 2: UDP <=> UTP. ATP + UDP <=> ADP + UTP (R00156, EC 2.7.4.6). Catalysed by nucleoside-diphosphate kinase: ndk.
Step 3: UTP <=> CTP. Reaction R00571 or R00573. No gene is listed for this step.
Step 4: CTP <=> CDP. ATP + CDP <=> ADP + CTP (R00570, EC 2.7.4.6). Catalysed by nucleoside-diphosphate kinase: ndk.

[Isoleucine biosynthesis, pyruvate => 2-oxobutanoate (module M00535, partly present)]
Step 1: Pyruvate <=> (R)-2-Methylmalate. Reaction R07399. No gene is listed for this step.
Step 2: (R)-2-Methylmalate <=> 2-Methylmaleate. (R)-2-Methylmalate <=> 2-Methylmaleate + H2O (R03896, EC 4.2.1.35). Catalysed by 3-isopropylmalate/(R)-2-methylmalate dehydratase large subunit: leuC; 3-isopropylmalate/(R)-2-methylmalate dehydratase small subunit: leuD.
Step 3: 2-Methylmaleate <=> D-erythro-3-Methylmalate. 2-Methylmaleate + H2O <=> D-erythro-3-Methylmalate (R03898, EC 4.2.1.35). Catalysed by 3-isopropylmalate/(R)-2-methylmalate dehydratase large subunit: leuC; 3-isopropylmalate/(R)-2-methylmalate dehydratase small subunit: leuD.
Step 4: D-erythro-3-Methylmalate <=> 2-Oxobutanoate. 2-Oxobutanoate + CO2 + NADH + H+ <=> D-erythro-3-Methylmalate + NAD+ (R00994, EC 1.1.1.85). Catalysed by 3-isopropylmalate dehydrogenase: leuB.

[Trehalose biosynthesis, D-glucose-1P => trehalose (module M00565, partly present)]
Step 1: D-Glucose 1-phosphate <=> ADP-glucose. ATP + D-Glucose 1-phosphate <=> Diphosphate + ADP-glucose (R00948, EC 2.7.7.27). Catalysed by glucose-1-phosphate adenylyltransferase: CD241_0900.
Step 2: ADP-glucose <=> Amylose. Reaction R02421. No gene is listed for this step.
Step 3: Amylose <=> Starch (R02110, EC 2.4.1.18). Catalysed by 1,4-alpha-glucan branching enzyme: glgB (CD241_0974).
Step 4: Starch <=> Maltodextrin. Starch + n H2O <=> (n+1) Maltodextrin (R11261, EC 3.2.1.68). Catalysed by isoamylase: glgX (CD241_1509).
Step 5: Maltodextrin <=> 1-alpha-D-[(1->4)-alpha-D-Glucosyl](n-1)-alpha-D-glucopyranoside. Reaction R01824. No gene is listed for this step.
Step 6: 1-alpha-D-[(1->4)-alpha-D-Glucosyl](n-1)-alpha-D-glucopyranoside <=> alpha,alpha-Trehalose. Reaction R11256. No gene is listed for this step.

[Thiamine salvage pathway, HMP/HET => TMP (module M00899, partly present)]
Step 1: 5-(2-Hydroxyethyl)-4-methylthiazole <=> 4-Methyl-5-(2-phosphooxyethyl)thiazole. Reaction R04448. No gene is listed for this step.
Step 2: New starting compound: 4-Amino-5-hydroxymethyl-2-methylpyrimidine <=> 4-Amino-2-methyl-5-(phosphooxymethyl)pyrimidine. ATP + 4-Amino-5-hydroxymethyl-2-methylpyrimidine <=> ADP + 4-Amino-2-methyl-5-(phosphooxymethyl)pyrimidine (R03471, EC 2.7.1.49). Catalysed by hydroxymethylpyrimidine/phosphomethylpyrimidine kinase: thiD.
Step 3: 4-Amino-2-methyl-5-(phosphooxymethyl)pyrimidine <=> 4-Amino-5-hydroxymethyl-2-methylpyrimidine diphosphate. Reaction R04509 (thiD), as in step 7 of module M00895.
Step 4: 4-Amino-5-hydroxymethyl-2-methylpyrimidine diphosphate + 4-Methyl-5-(2-phosphooxyethyl)thiazole <=> Thiamin monophosphate. 4-Amino-5-hydroxymethyl-2-methylpyrimidine diphosphate + 4-Methyl-5-(2-phosphooxyethyl)thiazole <=> Diphosphate + Thiamin monophosphate (R03223, EC 2.5.1.3). Catalysed by thiamine-phosphate pyrophosphorylase: thiE.

[Methionine degradation (module M00035, partly present)]
Step 1: L-Methionine <=> S-Adenosyl-L-methionine. Orthophosphate + Diphosphate + S-Adenosyl-L-methionine <=> ATP + L-Methionine + H2O (R00177, EC 2.5.1.6). Catalysed by S-adenosylmethionine synthetase: metK (CD241_1255).
Step 2: S-Adenosyl-L-methionine <=> S-Adenosyl-L-homocysteine. Reaction R04858. No gene is listed for this step.
Step 3: S-Adenosyl-L-homocysteine <=> L-Homocysteine. S-Adenosyl-L-homocysteine + H2O <=> Adenosine + L-Homocysteine (R00192, EC 3.13.2.1). Catalysed by adenosylhomocysteinase: sahH (CD241_0630).
Step 4: L-Serine + L-Homocysteine <=> L-Cystathionine. Reaction R01290. No gene is listed for this step.
